A KEGG organism pathway
Organism: Flaviramulus sp. BrNp1-15 (Prokaryotes > Bacteria > Bacteroidota > Flaviramulus)
Projected from a reference pathway through KEGG orthologs, so not all of it need apply to this organism.

## Reactions
* 2-Hydroxymuconate semialdehyde => 2-Hydroxymuconate. 2-Hydroxymuconate semialdehyde + NAD+ + H2O <=> 2-Hydroxymuconate + NADH + H+ (R02762, EC 1.2.1.85). Catalysed by aminomuconate-semialdehyde/2-hydroxymuconate-6-semialdehyde dehydrogenase: MBM09_05730.
* 2-Hydroxy-5-methyl-cis,cis-muconic semialdehyde => 2-Hydroxy-5-methyl-cis,cis-muconate. 2-Hydroxy-5-methyl-cis,cis-muconic semialdehyde + NAD+ + H2O <=> 2-Hydroxy-5-methyl-cis,cis-muconate + NADH + H+ (R05353, EC 1.2.1.85). Catalysed by aminomuconate-semialdehyde/2-hydroxymuconate-6-semialdehyde dehydrogenase: MBM09_05730.
* 2-Hydroxy-6-ketononatrienedioate => 2-Hydroxy-2,4-pentadienoate. 2-Hydroxy-6-ketononatrienedioate + H2O <=> 2-Hydroxy-2,4-pentadienoate + Fumarate (R06789, EC 3.7.1.14). Catalysed by 2-hydroxy-6-oxonona-2,4-dienedioate hydrolase: MBM09_05195.
* 5-Carboxymethyl-2-hydroxymuconate <=> 5-Carboxy-2-oxohept-3-enedioate (R04379, EC 5.3.3.10). Catalysed by 5-carboxymethyl-2-hydroxymuconate isomerase: MBM09_09645.
* Succinate + 2-Hydroxy-2,4-pentadienoate => 2-Hydroxy-6-oxonona-2,4-diene-1,9-dioate. 2-Hydroxy-2,4-pentadienoate + Succinate <=> 2-Hydroxy-6-oxonona-2,4-diene-1,9-dioate + H2O (R02603, EC 3.7.1.14). Catalysed by 2-hydroxy-6-oxonona-2,4-dienedioate hydrolase: MBM09_05195.
* 3,4-Dihydroxybenzoate => 3-Carboxy-cis,cis-muconate. 3,4-Dihydroxybenzoate + Oxygen <=> 3-Carboxy-cis,cis-muconate (R01631, EC 1.13.11.3). Catalysed by protocatechuate 3,4-dioxygenase, beta subunit: MBM09_09600.

Name of this pathway: Degradation of aromatic compounds - Flaviramulus sp. BrNp1-15
KEGG pathway sabu01220
Class: Pathway map
